The Consensus Genome-Scale Metabolic Model of Yeast (hongzhonglu/digital_cell_course): N-glycan biosynthesis
Organism: Saccharomyces cerevisiae S288C
24 reactions and 31 genes.

- beta-D-mannosyldiacetylchitobiosyldiphosphodolichol + GDP-alpha-D-mannose + H+ -> alpha-D-mannosyl-beta-D-mannosyldiacetylchitobiosyldiphosphodolichol + GDP in the Golgi. alpha 1,2-mannosyltransferase (EC 2.4.1.-), encoded by KTR4 [YBR199W] or KTR3 [YBR205W] or KRE2 [YDR483W] or YUR1 [YJL139C] or KTR2 [YKR061W] or KTR5 [YNL029C] or KTR1 [YOR099W] or KTR6 [YPL053C]. PMID 14752117, 21623372, 8631921, 9020857. model.S(604,171) curated (PR #222)
- GDP-alpha-D-mannose + N,N'-diacetylchitobiosyldiphosphodolichol -> beta-D-mannosyldiacetylchitobiosyldiphosphodolichol + GDP + H+ in the cytoplasm. beta-1,4 mannosyltransferase (EC 2.4.1.142), encoded by ALG1 [YBR110W]. PMID 6368538. model.S(601,205) curated (PR #222)
- CTP + dolichol + H+ -> CDP + dolichyl phosphate in the cytoplasm. dolichol kinase (EC 2.7.1.108), encoded by SEC59 [YMR013C]. model.S(601,317) curated (PR #222)
- dolichyl phosphate [cytoplasm] + GDP-alpha-D-mannose [cytoplasm] -> dolichyl D-mannosyl phosphate [endoplasmic reticulum] + GDP [cytoplasm] + H+ [cytoplasm]. dolichyl-phosphate D-mannosyltransferase (EC 2.4.1.83), encoded by DPM1 [YPR183W]. model.S(601,318) curated (PR #222)
- dolichyl D-mannosyl phosphate -> dolichyl phosphate + mannan in the endoplasmic reticulum. dolichyl-phosphate-mannose--protein mannosyltransferase (EC 2.4.1.109), encoded by (PMT2 [YAL023C] and PMT1 [YDL095W]) or PMT5 [YDL093W] or PMT4 [YJR143C] or PMT3 [YOR321W]. model.S(602,319) curated (PR #222)
- dolichyl phosphate + UDP-N-acetyl-alpha-D-glucosamine <-> N-Acetyl-D-glucosaminyldiphosphodolichol + UMP in the endoplasmic reticulum. UDP-N-acetyl-D-glucosamine:dolichyl-phosphate N-acetyl-D-glucosamine phosphotransferase (EC 2.7.8.15), encoded by ALG7 [YBR243C]. added after new annotation (PR #142)
- H+ + H2O + Dolichyl diphosphate <-> dolichyl phosphate + phosphate in the endoplasmic reticulum. Dolichyl-diphosphate phosphohydrolase (EC 3.6.1.43), encoded by CAX4 [YGR036C]. added after new annotation (PR #142) | model.S(602,3615) curated (PR #222)
- H+ + Dolichyl beta-D-glucosyl phosphate + G10599 <-> dolichyl phosphate + G00008 in the endoplasmic reticulum. dolichyl beta-D-glucosyl phosphate:D-Glc-alpha-(1->3)-D-Glc-alpha-(1->3)-D-Man-alpha-(1->2)-D-Man-alpha-(1->2)-D-Man-alpha-(1->3)-[D-Man-alpha-(1->2)-D-Man-alpha-(1->3)-[D-Man-alpha-(1->2)-D-Man-alpha-(1->6)]-D-Man-alpha-(1->6)]-D-Man-beta-(1->4)-D-GlcNAc-beta-(1->4)-D-GlcNAc-diphosphodolichol alpha-1,2-glucosyltransferase (EC 2.4.1.256), encoded by DIE2 [YGR227W]. added after new annotation (PR #142) | model.S(602,3618) curated (PR #222)
- dolichyl D-mannosyl phosphate + G10595 <-> dolichyl phosphate + G10596 in the endoplasmic reticulum. Alpha-1,2-mannosyltransferase ALG9 (EC 2.4.1.259) (EC 2.4.1.261) (Asparagine-linked glycosylation protein 9) (Dol-P-Man:Man(6)GlcNAc(2)-PP-Dol alpha-1,2-mannosyltransferase) (Dol-P-Man:Man(8)GlcNAc(2)-PP-Dol alpha-1,2-mannosyltransferase), encoded by ALG9 [YNL219C]. added after new annotation (PR #142) | model.S(602,3674) curated (PR #222)
- dolichyl D-mannosyl phosphate + G10597 <-> dolichyl phosphate + G00007 in the endoplasmic reticulum. Alpha-1,2-mannosyltransferase ALG9 (EC 2.4.1.259) (EC 2.4.1.261) (Asparagine-linked glycosylation protein 9) (Dol-P-Man:Man(6)GlcNAc(2)-PP-Dol alpha-1,2-mannosyltransferase) (Dol-P-Man:Man(8)GlcNAc(2)-PP-Dol alpha-1,2-mannosyltransferase), encoded by ALG9 [YNL219C]. added after new annotation (PR #142)
- dolichyl D-mannosyl phosphate + G10596 <-> dolichyl phosphate + G10597 in the endoplasmic reticulum. Dol-P-Man:Man(7)GlcNAc(2)-PP-Dol alpha-1,6-mannosyltransferase (EC 2.4.1.260) (Asparagine-linked glycosylation protein 12) (Dolichyl-P-Man:Man(7)GlcNAc(2)-PP-dolichyl-alpha-1,6-mannosyltransferase) (Extracellular mutant protein 39) (Mannosyltransferase ALG12), encoded by ALG12 [YNR030W]. added after new annotation (PR #142)
- H+ + Dolichyl beta-D-glucosyl phosphate + G00007 <-> dolichyl phosphate + G10598 in the endoplasmic reticulum. dolichyl beta-D-glucosyl phosphate:D-Man-alpha-(1->2)-D-Man-alpha-(1->2)-D-Man-alpha-(1->3)-[D-Man-alpha-(1->2)-D-Man-alpha-(1->3)-[D-Man-alpha-(1->2)-D-Man-alpha-(1->6)]-D-Man-alpha-(1->6)]-D-Man-beta-(1->4)-D-GlcNAc-beta-(1->4)-D-GlcNAc-diphosphodolichol alpha-1,3-glucosyltransferase (EC 2.4.1.267), encoded by ALG6 [YOR002W]. added after new annotation (PR #142) | model.S(602,3681) curated (PR #222)
- H+ + Dolichyl beta-D-glucosyl phosphate + G10598 <-> dolichyl phosphate + G10599 in the endoplasmic reticulum. dolichyl beta-D-glucosyl phosphate:D-Glc-alpha-(1->3)-D-Man-alpha-(1->2)-D-Man-alpha-(1->2)-D-Man-alpha-(1->3)-[D-Man-alpha-(1->2)-D-Man-alpha-(1->3)-[D-Man-alpha-(1->2)-D-Man-alpha-(1->6)]-D-Man-alpha-(1->6)]-D-Man-beta-(1->4)-D-GlcNAc-beta-(1->4)-D-GlcNAc-diphosphodolichol alpha-1,3-glucosyltransferase (EC 2.4.1.265), encoded by ALG8 [YOR067C]. added after new annotation (PR #142) | model.S(602,3682) curated (PR #222)
- dolichyl phosphate + UDP-D-glucose <-> 2 H+ + UDP + Dolichyl beta-D-glucosyl phosphate in the endoplasmic reticulum. UDPglucose:dolichyl-phosphate beta-D-glucosyltransferase (EC 2.4.1.117), encoded by ALG5 [YPL227C]. added after new annotation (PR #142) | MetaNetX ID curated (PR #220) | model.S(602,3689) curated (PR #222)
- H2O + G00009 <-> G00171 + D-glucose in the endoplasmic reticulum. Mannosyl-oligosaccharide glucosidase (EC 3.2.1.106) (Processing A-glucosidase I) (Glucosidase I), encoded by CWH41 [YGL027C]. added after new annotation (PR #142)
- H2O + G00171 <-> D-glucose + G00010 in the endoplasmic reticulum. Glucosidase 2 subunit alpha (EC 3.2.1.84) (Alpha-glucosidase II subunit alpha) (Glucosidase II subunit alpha) (Reversal of TOR2 lethality protein 2), encoded by ROT2 [YBR229C]. added after new annotation (PR #142)
- H2O + G00010 <-> D-glucose + G00011 in the endoplasmic reticulum. Glucosidase 2 subunit alpha (EC 3.2.1.84) (Alpha-glucosidase II subunit alpha) (Glucosidase II subunit alpha) (Reversal of TOR2 lethality protein 2), encoded by ROT2 [YBR229C]. added after new annotation (PR #142)
- 4 H2O + G00011 <-> G00012 + 4 D-mannose in the endoplasmic reticulum. Endoplasmic reticulum mannosyl-oligosaccharide 1,2-alpha-mannosidase (EC 3.2.1.113) (ER alpha-1,2-mannosidase) (Man(9)-alpha-mannosidase) (EC 3.2.1.-), encoded by MNS1 [YJR131W] or MNL2 [YLR057W]. added after new annotation (PR #142)
- H2O + G00011 <-> G10694 + D-mannose in the endoplasmic reticulum. alpha 1,2-mannosyloligosaccharide alpha-D-mannohydrolase (EC 3.2.1.113, 3.2.1.-), encoded by MNS1 [YJR131W] or MNL2 [YLR057W]. added after new annotation (PR #142)
- GDP-alpha-D-mannose + G10694 <-> H+ + GDP + G01813 in the endoplasmic reticulum. Initiation-specific alpha-1,6-mannosyltransferase (EC 2.4.1.232) (Outer chain elongation protein 1), encoded by OCH1 [YGL038C]. added after new annotation (PR #142)
- GDP-alpha-D-mannose + G00003 <-> H+ + GDP + G00004 in the endoplasmic reticulum. Alpha-1,3/1,6-mannosyltransferase ALG2 (EC 2.4.1.132) (EC 2.4.1.257) (Asparagine-linked glycosylation protein 2) (GDP-Man:Man(1)GlcNAc(2)-PP-Dol alpha-1,3-mannosyltransferase) (GDP-Man:Man(1)GlcNAc(2)-PP-dolichol mannosyltransferase) (GDP-Man:Man(2)GlcNAc(2)-PP-Dol alpha-1,6-mannosyltransferase), encoded by ALG2 [YGL065C]. added after new annotation (PR #142)
- GDP-alpha-D-mannose + G00004 <-> H+ + GDP + G00005 in the endoplasmic reticulum. GDP-D-mannose:D-Man-alpha-(1->3)-D-Man-beta-(1->4)-D-GlcNAc-beta-(1->4)-D-GlcNAc-diphosphodolichol alpha-6-mannosyltransferase (EC 2.4.1.132, 2.4.1.257), encoded by ALG2 [YGL065C]. added after new annotation (PR #142)
- 2 GDP-alpha-D-mannose + G00005 <-> 2 H+ + 2 GDP + G10526 in the endoplasmic reticulum. GDP-mannose:glycolipid 1,2-alpha-D-mannosyltransferase (EC 2.4.1.131), encoded by ALG11 [YNL048W]. added after new annotation (PR #142)
- 2 GDP-alpha-D-mannose + G10526 <-> 2 H+ + 2 GDP + G00006 in the endoplasmic reticulum. GDP-mannose:glycolipid 1,2-alpha-D-mannosyltransferase (EC 2.4.1.131), encoded by ALG11 [YNL048W]. added after new annotation (PR #142)

Genes: KTR4, KTR3, KRE2, YUR1, KTR2, KTR5, KTR1, KTR6, ALG1, SEC59, DPM1, PMT2, PMT1, PMT5, PMT4, PMT3, ROT2, ALG7, CWH41, OCH1, ALG2, CAX4, DIE2, MNS1, MNL2, ALG11, ALG9, ALG12, ALG6, ALG8, ALG5